beta-Alanine metabolism - Pseudomonas sp. HN11
KEGG pathway pshn00410
Organism: Pseudomonas sp. HN11 (Prokaryotes > Bacteria > other Gammaproteobacteria > Pseudomonas)
Genes are placed on KEGG's reference pathway by orthology. The organism may not use every step.
Only part of this genome's gene assignments is listed here.
Class: Metabolism > Metabolism of other amino acids

Reactions:
Propanoyl-CoA <=> Propenoyl-CoA. Electron-transferring flavoprotein + Propanoyl-CoA <=> Reduced electron-transferring flavoprotein + Propenoyl-CoA (R04432, EC 1.3.8.1). Catalysed by butyryl-CoA dehydrogenase: LVW35_14430.
Propenoyl-CoA <=> 3-Hydroxypropionyl-CoA. 3-Hydroxypropionyl-CoA <=> Propenoyl-CoA + H2O (R03045, EC 4.2.1.17). Catalysed by 3-hydroxyacyl-CoA dehydrogenase / enoyl-CoA hydratase / 3-hydroxybutyryl-CoA epimerase / enoyl-CoA isomerase: fadB (LVW35_07585).
beta-Alanine => Pantothenate. ATP + (R)-Pantoate + beta-Alanine <=> AMP + Diphosphate + Pantothenate (R02473, EC 6.3.2.1). Catalysed by pantoate--beta-alanine ligase: panC (LVW35_24370).
5,6-Dihydrouracil <=> Uracil. 5,6-Dihydrouracil + NAD+ <=> Uracil + NADH + H+ (R00977, EC 1.3.1.1). Catalysed by dihydropyrimidine dehydrogenase (NAD+) subunit PreA: preA (LVW35_17715).
